One subsystem of AGORA2 Klebsiella pneumoniae UHKPC57, a genome-scale metabolic model of Klebsiella pneumoniae UHKPC57, version 2.01: 492 reactions (part 1 of 3).
Reactions are grouped by the subsystem they have in other AGORA2 strains.

- (S)-propane-1,2-diol [extracellular] <=> (S)-propane-1,2-diol [periplasm]. (S)-propane-1,2-diol diffusion extracellular to periplasm, no gene assigned.
- (S)-propane-1,2-diol [periplasm] <=> (S)-propane-1,2-diol [cytoplasm]. S-Propane-1,2-diol facilitated transport, periplasmatic, no gene assigned.
- Propane-1,3-diol [extracellular] <=> Propane-1,3-diol [periplasm]. Propane-1,3-diol diffusion extracellular to periplasm, no gene assigned.
- Propane-1,3-diol [periplasm] <=> Propane-1,3-diol [cytoplasm]. 1,3-propanediol transporter via diffusion, periplasmatic, no gene assigned.
- 1,5-Diaminopentane [extracellular] <=> 1,5-Diaminopentane [periplasm]. 1,5-Diaminopentane diffusion extracellular to periplasm, no gene assigned.
- 1,5-Diaminopentane [cytoplasm] + H+ [periplasm] + L-lysine [periplasm] <=> 1,5-Diaminopentane [periplasm] + H+ [cytoplasm] + L-lysine [cytoplasm]. Lysine/Cadaverine antiporter, periplasmatic, no gene assigned.
- H+ [periplasm] + L-lysine [periplasm] <=> H+ [cytoplasm] + L-lysine [cytoplasm]. L-lysine reversible transport via proton symport, periplasmatic, no gene assigned.
- H+ [periplasm] + L-lysine [cytoplasm] => H+ [cytoplasm] + L-lysine [periplasm]. L-lysine transport out via proton antiport (cytoplasm to extracellular), periplasmatic, no gene assigned.
- L-lysine [extracellular] <=> L-lysine [periplasm]. L-lysine diffusion extracellular to periplasm, no gene assigned.
- 1,5-Diaminopentane [cytoplasm] => 1,5-Diaminopentane [periplasm]. 1,5-Diaminopentane (cadaverine) export, periplasmatic, no gene assigned.
- 2-Dehydro-3-deoxy-D-gluconate [extracellular] <=> 2-Dehydro-3-deoxy-D-gluconate [periplasm]. 2-Dehydro-3-deoxy-D-gluconate diffusion extracellular to periplasm, no gene assigned.
- 2-Dehydro-3-deoxy-D-gluconate [periplasm] + H+ [periplasm] <=> 2-Dehydro-3-deoxy-D-gluconate [cytoplasm] + H+ [cytoplasm]. 2-dehydro-3-deoxy-D-gluconate transport via proton symport, reversible, periplasmatic, no gene assigned.
- 2-Demethylmenaquinone 8 [extracellular] <=> 2-Demethylmenaquinone 8 [periplasm]. 2-Demethylmenaquinone 8 diffusion extracellular to periplasm, no gene assigned.
- 2-Demethylmenaquinone 8 [periplasm] + ATP [cytoplasm] + H2O [cytoplasm] => 2-Demethylmenaquinone 8 [cytoplasm] + ADP [cytoplasm] + H+ [cytoplasm] + phosphate [cytoplasm]. 2-Demethylmenaquinone 8 uptake via ABC transporter, periplasmatic, no gene assigned.
- 2-Hydroxyphenylacetate [extracellular] <=> 2-Hydroxyphenylacetate [periplasm]. 2-Hydroxyphenylacetate diffusion extracellular to periplasm, no gene assigned.
- 2-Hydroxyphenylacetate [periplasm] + H+ [periplasm] <=> 2-Hydroxyphenylacetate [cytoplasm] + H+ [cytoplasm]. 2-Hydroxyphenylacetate transport in via proton symport reversible, periplasmatic, no gene assigned.
- (3,4-dihydroxyphenyl)acetate [extracellular] <=> (3,4-dihydroxyphenyl)acetate [periplasm]. (3,4-dihydroxyphenyl)acetate diffusion extracellular to periplasm, no gene assigned.
- (3,4-dihydroxyphenyl)acetate [periplasm] + H+ [periplasm] <=> (3,4-dihydroxyphenyl)acetate [cytoplasm] + H+ [cytoplasm]. (3,4-dihydroxyphenyl)acetate transport in via proton symport reversible, periplasmatic, no gene assigned.
- L-dopa [extracellular] <=> L-dopa [periplasm]. L-dopa diffusion extracellular to periplasm, no gene assigned.
- L-dopa [periplasm] + Dopamine [cytoplasm] <=> L-dopa [cytoplasm] + Dopamine [periplasm]. L-Dopa/Dopamine antiport, periplasmatic, no gene assigned.
- Dopamine [extracellular] <=> Dopamine [periplasm]. Dopamine diffusion extracellular to periplasm, no gene assigned.
- 3-Hydroxyphenylacetate [extracellular] <=> 3-Hydroxyphenylacetate [periplasm]. 3-Hydroxyphenylacetate diffusion extracellular to periplasm, no gene assigned.
- 3-Hydroxyphenylacetate [periplasm] + H+ [periplasm] <=> 3-Hydroxyphenylacetate [cytoplasm] + H+ [cytoplasm]. 3-Hydroxyphenylacetate transport in via proton symport reversible, periplasmatic, no gene assigned.
- 4-Aminobutanoate [extracellular] <=> 4-Aminobutanoate [periplasm]. 4-Aminobutanoate diffusion extracellular to periplasm, no gene assigned.
- 4-Aminobutanoate [periplasm] + H+ [periplasm] <=> 4-Aminobutanoate [cytoplasm] + H+ [cytoplasm]. Transport of 4-Aminobutyrate  via Proton Symport, Reversible, periplasmatic, no gene assigned.
- (4-hydroxyphenyl)acetaldehyde [extracellular] <=> (4-hydroxyphenyl)acetaldehyde [periplasm]. (4-hydroxyphenyl)acetaldehyde diffusion extracellular to periplasm, no gene assigned.
- (4-hydroxyphenyl)acetaldehyde [periplasm] + H+ [periplasm] <=> (4-hydroxyphenyl)acetaldehyde [cytoplasm] + H+ [cytoplasm]. (4-hydroxyphenyl)acetaldehyde transport in via proton symport reversible, periplasmatic, no gene assigned.
- 5-Aminosalicylic Acid (Mesalamine) [extracellular] <=> 5-Aminosalicylic Acid (Mesalamine) [periplasm]. 5-aminosalicylic acid (Mesalamine) diffusion extracellular to periplasm, no gene assigned.
- 5-Aminosalicylic Acid (Mesalamine) [periplasm] <=> 5-Aminosalicylic Acid (Mesalamine) [cytoplasm]. 5-aminosalicylic acid permease, periplasmatic, no gene assigned.
- 5-Fluorouracil [extracellular] <=> 5-Fluorouracil [periplasm]. 5-Fluorouracil diffusion extracellular to periplasm, no gene assigned.
- 5-Fluorouracil [periplasm] <=> 5-Fluorouracil [cytoplasm]. 5-Fluorouracil transport via Faciliated Diffusion, periplasmatic, no gene assigned.
- 7-Aminoclonazepam [extracellular] <=> 7-Aminoclonazepam [periplasm]. 7-Aminoclonazepam diffusion extracellular to periplasm, no gene assigned.
- L-arabinitol [extracellular] <=> L-arabinitol [periplasm]. L-arabinitol diffusion extracellular to periplasm, no gene assigned.
- L-arabinitol [periplasm] + H+ [periplasm] <=> L-arabinitol [cytoplasm] + H+ [cytoplasm]. L-Arabitol Transport in via Proton Symporter, periplasmatic, no gene assigned.
- N-Acetyl-5-Aminosalicylic Acid [cytoplasm] <=> N-Acetyl-5-Aminosalicylic Acid [periplasm]. N-Acetyl-5-Aminosalicylic Acid permease, periplasmatic, no gene assigned.
- N-Acetyl-5-Aminosalicylic Acid [extracellular] <=> N-Acetyl-5-Aminosalicylic Acid [periplasm]. N-Acetyl-5-Aminosalicylic Acid diffusion extracellular to periplasm, no gene assigned.
- Acetaldehyde [extracellular] <=> Acetaldehyde [periplasm]. acetaldehyde diffusion extracellular to periplasm, no gene assigned.
- Acetaldehyde [periplasm] <=> Acetaldehyde [cytoplasm]. Acetaldehyde Reversible Transport, periplasmatic, no gene assigned.
- N-acetyl-D-glucosamine [extracellular] <=> N-acetyl-D-glucosamine [periplasm]. N-acetyl-D-glucosamine diffusion extracellular to periplasm, no gene assigned.
- N-acetyl-D-glucosamine [periplasm] + Phosphoenolpyruvate [cytoplasm] => N-acetyl-D-glucosamine 6-phosphate(2-) [cytoplasm] + Pyruvate [cytoplasm]. N-Acetyl-D-glucosamine transport via PEP:Pyr PTS, periplasmatic, no gene assigned.
- N-Acetylisoniazid [cytoplasm] <=> N-Acetylisoniazid [periplasm]. N-Acetylisoniazid permease, periplasmatic, no gene assigned.
- N-Acetylisoniazid [extracellular] <=> N-Acetylisoniazid [periplasm]. N-Acetylisoniazid diffusion extracellular to periplasm, no gene assigned.
- (R)-Acetoin [extracellular] <=> (R)-Acetoin [periplasm]. (R)-Acetoin diffusion extracellular to periplasm, no gene assigned.
- (R)-Acetoin [periplasm] <=> (R)-Acetoin [cytoplasm]. R acetoin diffusion, periplasmatic, no gene assigned.
- Acetate [extracellular] <=> Acetate [periplasm]. acetate diffusion extracellular to periplasm, no gene assigned.
- Acetate [periplasm] <=> Acetate [cytoplasm]. acetate transporter, periplasmatic, no gene assigned.
- Adenosine [extracellular] <=> Adenosine [periplasm]. Adenosine diffusion extracellular to periplasm, no gene assigned.
- Adenosine [periplasm] + H+ [periplasm] <=> Adenosine [cytoplasm] + H+ [cytoplasm]. Adenosine Transport Cnt3, periplasmatic, no gene assigned.
- Adenosylcobalamin [extracellular] <=> Adenosylcobalamin [periplasm]. Adenosylcobalamin diffusion extracellular to periplasm, no gene assigned.
- Adenosylcobalamin [periplasm] + ATP [cytoplasm] + H2O [cytoplasm] => Adenosylcobalamin [cytoplasm] + ADP [cytoplasm] + H+ [cytoplasm] + phosphate [cytoplasm]. Adenosylcobalamin transport via ABC system, periplasmatic, no gene assigned.
- Adenosylcobalamin [cytoplasm] => Adenosylcobalamin [periplasm]. Release of B12 by SIMPle Diffusion, periplasmatic, no gene assigned.
- 2-Oxoglutarate [extracellular] <=> 2-Oxoglutarate [periplasm]. 2-Oxoglutarate diffusion extracellular to periplasm, no gene assigned.
- 2-Oxoglutarate [periplasm] + H+ [periplasm] <=> 2-Oxoglutarate [cytoplasm] + H+ [cytoplasm]. 2-oxoglutarate reversible transport via symport, periplasmatic, no gene assigned.
- L-alanyl-L-aspartate [extracellular] <=> L-alanyl-L-aspartate [periplasm]. L-alanyl-L-aspartate diffusion extracellular to periplasm, no gene assigned.
- L-alanyl-L-aspartate [periplasm] + ATP [cytoplasm] + H2O [cytoplasm] => ADP [cytoplasm] + L-alanyl-L-aspartate [cytoplasm] + H+ [cytoplasm] + phosphate [cytoplasm]. L-alanyl-L-aspartate transport via ABC system, periplasmatic, no gene assigned.
- L-alanyl-L-glutamine [extracellular] <=> L-alanyl-L-glutamine [periplasm]. L-alanyl-L-glutamine diffusion extracellular to periplasm, no gene assigned.
- L-alanyl-L-glutamine [periplasm] + ATP [cytoplasm] + H2O [cytoplasm] => ADP [cytoplasm] + L-alanyl-L-glutamine [cytoplasm] + H+ [cytoplasm] + phosphate [cytoplasm]. L-alanyl-L-glutamine transport via ABC system, periplasmatic, no gene assigned.
- L-alanyl-L-glutamate [extracellular] <=> L-alanyl-L-glutamate [periplasm]. L-alanyl-L-glutamate diffusion extracellular to periplasm, no gene assigned.
- L-alanyl-L-glutamate [periplasm] + ATP [cytoplasm] + H2O [cytoplasm] => ADP [cytoplasm] + L-alanyl-L-glutamate [cytoplasm] + H+ [cytoplasm] + phosphate [cytoplasm]. L-alanyl-L-glutamate transport via ABC system, periplasmatic, no gene assigned.
- L-alanylglycine [extracellular] <=> L-alanylglycine [periplasm]. L-alanylglycine diffusion extracellular to periplasm, no gene assigned.
- L-alanylglycine [periplasm] + ATP [cytoplasm] + H2O [cytoplasm] => ADP [cytoplasm] + L-alanylglycine [cytoplasm] + H+ [cytoplasm] + phosphate [cytoplasm]. L-alanylglycine transport via ABC system, periplasmatic, no gene assigned.
- L-alanyl-L-histidine [extracellular] <=> L-alanyl-L-histidine [periplasm]. L-alanyl-L-histidine diffusion extracellular to periplasm, no gene assigned.
- L-alanyl-L-histidine [periplasm] + ATP [cytoplasm] + H2O [cytoplasm] => ADP [cytoplasm] + L-alanyl-L-histidine [cytoplasm] + H+ [cytoplasm] + phosphate [cytoplasm]. L-alanyl-L-histidine transport via ABC system, periplasmatic, no gene assigned.
- L-alanyl-L-leucine [extracellular] <=> L-alanyl-L-leucine [periplasm]. L-alanyl-L-leucine diffusion extracellular to periplasm, no gene assigned.
- L-alanyl-L-leucine [periplasm] + ATP [cytoplasm] + H2O [cytoplasm] => ADP [cytoplasm] + L-alanyl-L-leucine [cytoplasm] + H+ [cytoplasm] + phosphate [cytoplasm]. L-alanyl-L-leucine transport via ABC system, periplasmatic, no gene assigned.
- L-alanyl-L-threonine [extracellular] <=> L-alanyl-L-threonine [periplasm]. L-alanyl-L-threonine diffusion extracellular to periplasm, no gene assigned.
- L-alanyl-L-threonine [periplasm] + ATP [cytoplasm] + H2O [cytoplasm] => ADP [cytoplasm] + L-alanyl-L-threonine [cytoplasm] + H+ [cytoplasm] + phosphate [cytoplasm]. L-alanyl-L-threonine transport via ABC system, periplasmatic, no gene assigned.
- D-alanine [extracellular] <=> D-alanine [periplasm]. D-alanine diffusion extracellular to periplasm, no gene assigned.
- D-alanine [periplasm] + H+ [periplasm] <=> D-alanine [cytoplasm] + H+ [cytoplasm]. D-Alanine Transport via Proton Symport, periplasmatic, no gene assigned.
- L-alanine [extracellular] <=> L-alanine [periplasm]. L-alanine diffusion extracellular to periplasm, no gene assigned.
- L-alanine [periplasm] <=> L-alanine [cytoplasm]. Transport of Alanine via Pat4, periplasmatic, no gene assigned.
- L-alanine [periplasm] + H+ [periplasm] => L-alanine [cytoplasm] + H+ [cytoplasm]. L-alanine transport in via proton symport, periplasmatic, no gene assigned.
- Allantoin [extracellular] <=> Allantoin [periplasm]. Allantoin diffusion extracellular to periplasm, no gene assigned.
- Allantoin [periplasm] + H+ [periplasm] <=> Allantoin [cytoplasm] + H+ [cytoplasm]. Allatoin transport in via proton symport, periplasmatic, no gene assigned.
- 7-Amino Nitrozepam [extracellular] <=> 7-Amino Nitrozepam [periplasm]. 7-Amino Nitrozepam diffusion extracellular to periplasm, no gene assigned.
- Arabinotriose [extracellular] <=> Arabinotriose [periplasm]. Arabinotriose diffusion extracellular to periplasm, no gene assigned.
- L-arabinose [extracellular] <=> L-arabinose [periplasm]. L-arabinose diffusion extracellular to periplasm, no gene assigned.
- L-arabinose [periplasm] + ATP [cytoplasm] + H2O [cytoplasm] => ADP [cytoplasm] + L-arabinose [cytoplasm] + H+ [cytoplasm] + phosphate [cytoplasm]. L-arabinose transport via ABC system, periplasmatic (EC 3.6.3.17), no gene assigned.
- Arbutin [extracellular] <=> Arbutin [periplasm]. Arbutin diffusion extracellular to periplasm, no gene assigned.
- Arbutin [periplasm] + Phosphoenolpyruvate [cytoplasm] => Arbutin 6-phosphate [cytoplasm] + Pyruvate [cytoplasm]. arbutin transport via PEP:Pyr PTS, periplasmatic, no gene assigned.
- L-arginine [extracellular] <=> L-arginine [periplasm]. L-arginine diffusion extracellular to periplasm, no gene assigned.
- L-arginine [periplasm] + Ornithine [cytoplasm] <=> L-arginine [cytoplasm] + Ornithine [periplasm]. Y+Lat2 Utilized Transport, periplasmatic, no gene assigned.
- ATP [cytoplasm] + H2O [cytoplasm] + Ornithine [periplasm] => ADP [cytoplasm] + H+ [cytoplasm] + Ornithine [cytoplasm] + phosphate [cytoplasm]. ornithine transport via ABC system, periplasmatic (EC 3.6.3.21), no gene assigned.
- Ornithine [extracellular] <=> Ornithine [periplasm]. Ornithine diffusion extracellular to periplasm, no gene assigned.
- arsenite [extracellular] <=> arsenite [periplasm]. arsenite diffusion extracellular to periplasm, no gene assigned.
- arsenite [periplasm] <=> arsenite [cytoplasm]. arsenite transport via diffusion, periplasmatic, no gene assigned.
- arsenate [extracellular] <=> arsenate [periplasm]. arsenate diffusion extracellular to periplasm, no gene assigned.
- arsenate [periplasm] <=> arsenate [cytoplasm]. Arsenate transport via permease, periplasmatic, no gene assigned.
- L-aspartate [extracellular] <=> L-aspartate [periplasm]. L-aspartate diffusion extracellular to periplasm, no gene assigned.
- L-aspartate [periplasm] + ATP [cytoplasm] + H2O [cytoplasm] => ADP [cytoplasm] + L-aspartate [cytoplasm] + H+ [cytoplasm] + phosphate [cytoplasm]. L-aspartate transport via ABC system, periplasmatic (EC 3.6.3.21), no gene assigned.
- L-aspartate [periplasm] + 2 H+ [periplasm] => L-aspartate [cytoplasm] + 2 H+ [cytoplasm]. Aspartate transport via proton symport (2 H) irreversible, periplasmatic, no gene assigned.
- L-aspartate [periplasm] + 3 H+ [periplasm] => L-aspartate [cytoplasm] + 3 H+ [cytoplasm]. L-asparate transport via proton symport (3 H), periplasmatic, no gene assigned.
- (R)-3-hydroxybutyrate [extracellular] <=> (R)-3-hydroxybutyrate [periplasm]. (R)-3-hydroxybutyrate diffusion extracellular to periplasm, no gene assigned.
- (R)-3-hydroxybutyrate [periplasm] <=> (R)-3-hydroxybutyrate [cytoplasm]. Transport of (R)-3-hydroxybutanoate [extraorganism-cytosol](passive), periplasmatic, no gene assigned.
- R R 2 3 Butanediol [extracellular] <=> R R 2 3 Butanediol [periplasm]. R 2 3 Butanediol diffusion extracellular to periplasm, no gene assigned.
- R R 2 3 Butanediol [cytoplasm] <=> R R 2 3 Butanediol [periplasm]. R R butanediol transport inout via diffusion reversible, periplasmatic, no gene assigned.
- butanesulfonate [extracellular] <=> butanesulfonate [periplasm]. butanesulfonate diffusion extracellular to periplasm, no gene assigned.
- ATP [cytoplasm] + butanesulfonate [periplasm] + H2O [cytoplasm] => ADP [cytoplasm] + butanesulfonate [cytoplasm] + H+ [cytoplasm] + phosphate [cytoplasm]. butanesulfonate transport via ABC system, periplasmatic, no gene assigned.
- Benzamide [periplasm] + H+ [periplasm] <=> Benzamide [cytoplasm] + H+ [cytoplasm]. Benzamide transport via proton symport, periplasm, no gene assigned.
- benzoate [cytoplasm] => benzoate [periplasm]. beta-glucuronidase reaction product export Benzoate, periplasmatic, no gene assigned.
- benzoate [extracellular] <=> benzoate [periplasm]. benzoate diffusion extracellular to periplasm, no gene assigned.
- chenodeoxycholate [extracellular] <=> chenodeoxycholate [periplasm]. chenodeoxycholate diffusion extracellular to periplasm, no gene assigned.
- calcium(2+) [extracellular] <=> calcium(2+) [periplasm]. calcium(2+) diffusion extracellular to periplasm (EC 3.6.3.8), no gene assigned.
- calcium(2+) [periplasm] + H+ [cytoplasm] => calcium(2+) [cytoplasm] + H+ [periplasm]. Calcium transport via proton antiport, irreversible, periplasmatic, no gene assigned.
- Cob(I)alamin [extracellular] <=> Cob(I)alamin [periplasm]. Cob(I)alamin diffusion extracellular to periplasm, no gene assigned.
- ATP [cytoplasm] + Cob(I)alamin [periplasm] + H2O [cytoplasm] => ADP [cytoplasm] + Cob(I)alamin [cytoplasm] + H+ [cytoplasm] + phosphate [cytoplasm]. Cob(1)alamin transport via ABC system, periplasmatic (EC 3.6.3.33), no gene assigned.
- Cob(I)alamin [cytoplasm] => Cob(I)alamin [periplasm]. Cobalamin secretion, periplasmatic, no gene assigned.
- Cob(II)alamin [extracellular] <=> Cob(II)alamin [periplasm]. Cob(II)alamin diffusion extracellular to periplasm, no gene assigned.
- ATP [cytoplasm] + Cob(II)alamin [periplasm] + H2O [cytoplasm] => ADP [cytoplasm] + Cob(II)alamin [cytoplasm] + H+ [cytoplasm] + phosphate [cytoplasm]. Cob(II)alamin transport via ABC system, periplasmatic, no gene assigned.
- ATP [cytoplasm] + Cadmium [cytoplasm] + H2O [cytoplasm] => ADP [cytoplasm] + Cadmium [periplasm] + H+ [cytoplasm] + phosphate [cytoplasm]. cadmium transport out via ABC system, periplasmatic, no gene assigned.
- Cadmium [extracellular] <=> Cadmium [periplasm]. Cadmium diffusion extracellular to periplasm, no gene assigned.
- cellobiose [extracellular] <=> cellobiose [periplasm]. cellobiose diffusion extracellular to periplasm, no gene assigned.
- cellobiose [periplasm] + Phosphoenolpyruvate [cytoplasm] => 6-Phospho-beta-D-glucosyl-(1,4)-D-glucose [cytoplasm] + Pyruvate [cytoplasm]. cellobiose transport via PEPPyr PTS, periplasmatic, no gene assigned.
- L-cysteinylglycine [extracellular] <=> L-cysteinylglycine [periplasm]. L-cysteinylglycine diffusion extracellular to periplasm, no gene assigned.
- ATP [cytoplasm] + L-cysteinylglycine [periplasm] + H2O [cytoplasm] => ADP [cytoplasm] + L-cysteinylglycine [cytoplasm] + H+ [cytoplasm] + phosphate [cytoplasm]. L-cysteinylglycine transport via ABC system, periplasmatic, no gene assigned.
- Chloramphenicol [extracellular] <=> Chloramphenicol [periplasm]. Chloramphenicol diffusion extracellular to periplasm, no gene assigned.
- Cholate [extracellular] <=> Cholate [periplasm]. Cholate diffusion extracellular to periplasm, no gene assigned.
- Choline [extracellular] <=> Choline [periplasm]. Choline diffusion extracellular to periplasm, no gene assigned.
- Choline [periplasm] + H+ [periplasm] <=> Choline [cytoplasm] + H+ [cytoplasm]. choline transport via proton symport, reversible, periplasmatic, no gene assigned.
- Citrate [extracellular] <=> Citrate [periplasm]. Citrate diffusion extracellular to periplasm, no gene assigned.
- Citrate [periplasm] + H+ [periplasm] => Citrate [cytoplasm] + H+ [cytoplasm]. citrate transport in via proton symport, periplasmatic, no gene assigned.
- ATP [cytoplasm] + 2 Citrate [periplasm] + Fe3+ [periplasm] + H2O [cytoplasm] => ADP [cytoplasm] + 2 Citrate [cytoplasm] + Fe3+ [cytoplasm] + H+ [cytoplasm] + phosphate [cytoplasm]. iron (III) dicitrate transport via ABC system, periplasmatic, no gene assigned.
- Chloride [extracellular] <=> Chloride [periplasm]. Chloride diffusion extracellular to periplasm, no gene assigned.
- Chloride [periplasm] <=> Chloride [cytoplasm]. Major Facilitator(MFS) TCDB:2.A.1.14.6, periplasmatic, no gene assigned.
- CO2 [extracellular] <=> CO2 [periplasm]. carbon dioxide diffusion extracellular to periplasm, no gene assigned.
- CO2 [periplasm] <=> CO2 [cytoplasm]. CO2 Transporter via Diffusion, periplasmatic, no gene assigned.
- Co2+ [extracellular] <=> Co2+ [periplasm]. Co2+ diffusion extracellular to periplasm, no gene assigned.
- Co2+ [cytoplasm] <=> Co2+ [periplasm]. cobalt transport in/out via permease (no H+), periplasmatic, no gene assigned.
- cytosine [extracellular] <=> cytosine [periplasm]. cytosine diffusion extracellular to periplasm, no gene assigned.
- cytosine [periplasm] + H+ [periplasm] => cytosine [cytoplasm] + H+ [cytoplasm]. cytosine transport in via proton symport, periplasmatic, no gene assigned.
- Cu2+ [extracellular] <=> Cu2+ [periplasm]. Cu2+ diffusion extracellular to periplasm, no gene assigned.
- ATP [cytoplasm] + Cu2+ [periplasm] + H2O [cytoplasm] => ADP [cytoplasm] + Cu2+ [cytoplasm] + H+ [cytoplasm] + phosphate [cytoplasm]. Copper transport via ABC system, periplasmatic, no gene assigned.
- ATP [cytoplasm] + Cu2+ [cytoplasm] + H2O [cytoplasm] => ADP [cytoplasm] + Cu2+ [periplasm] + H+ [cytoplasm] + phosphate [cytoplasm]. Copper export via ATPase, periplasmatic, no gene assigned.
- Cytidine [extracellular] <=> Cytidine [periplasm]. Cytidine diffusion extracellular to periplasm, no gene assigned.
- Cytidine [periplasm] + H+ [periplasm] <=> Cytidine [cytoplasm] + H+ [cytoplasm]. Cytidine Transport in via Proton Symport, Reversible, periplasmatic, no gene assigned.
- Clonazepam [extracellular] <=> Clonazepam [periplasm]. Clonazepam diffusion extracellular to periplasm, no gene assigned.
- Diacetyl [cytoplasm] + H+ [periplasm] => Diacetyl [periplasm] + H+ [cytoplasm]. diacetyl transport out via proton antiport, periplasmatic, no gene assigned.
- Diacetyl [extracellular] <=> Diacetyl [periplasm]. Diacetyl diffusion extracellular to periplasm, no gene assigned.
- 2-deoxyadenosine [extracellular] <=> 2-deoxyadenosine [periplasm]. 2-deoxyadenosine diffusion extracellular to periplasm, no gene assigned.
- 2-deoxyadenosine [periplasm] + H+ [periplasm] <=> 2-deoxyadenosine [cytoplasm] + H+ [cytoplasm]. deoxyadenosine transport in via proton symport reversible, periplasmatic, no gene assigned.
- deoxycholic acid [extracellular] <=> deoxycholic acid [periplasm]. deoxycholic acid diffusion extracellular to periplasm, no gene assigned.
- Deoxycytidine [extracellular] <=> Deoxycytidine [periplasm]. Deoxycytidine diffusion extracellular to periplasm, no gene assigned.
- Deoxycytidine [periplasm] + H+ [periplasm] <=> Deoxycytidine [cytoplasm] + H+ [cytoplasm]. deoxycytidine transport in via proton symport reversible, periplasmatic, no gene assigned.
- Gemcitabine [extracellular] <=> Gemcitabine [periplasm]. Gemcitabine diffusion extracellular to periplasm, no gene assigned.
- Gemcitabine + H2O + H+ => 2,2-Difluorodeoxyuridine + Ammonium in the periplasm. Cytidine Deaminase (Gemcitabine), periplasmatic, no gene assigned.
- 2,2-Difluorodeoxyuridine [extracellular] <=> 2,2-Difluorodeoxyuridine [periplasm]. 2,2-Difluorodeoxyuridine diffusion extracellular to periplasm, no gene assigned.
- glycochenodeoxycholate [extracellular] <=> glycochenodeoxycholate [periplasm]. glycochenodeoxycholate diffusion extracellular to periplasm, no gene assigned.
- Deoxyguanosine [extracellular] <=> Deoxyguanosine [periplasm]. Deoxyguanosine diffusion extracellular to periplasm, no gene assigned.
- Deoxyguanosine [periplasm] + H+ [periplasm] => Deoxyguanosine [cytoplasm] + H+ [cytoplasm]. deoxyguanosine transport in via proton symport, periplasmatic, no gene assigned.
- 2,3-dihydroxicinnamic acid [extracellular] <=> 2,3-dihydroxicinnamic acid [periplasm]. 2,3-dihydroxicinnamic acid diffusion extracellular to periplasm, no gene assigned.
- 2,3-dihydroxicinnamic acid [periplasm] + H+ [periplasm] <=> 2,3-dihydroxicinnamic acid [cytoplasm] + H+ [cytoplasm]. 2,3-dihydroxicinnamic acid transport in via proton symport reversible, periplasmatic, no gene assigned.
- 3-(2,3-Dihydroxyphenyl)propanoate [extracellular] <=> 3-(2,3-Dihydroxyphenyl)propanoate [periplasm]. 3-(2,3-Dihydroxyphenyl)propanoate diffusion extracellular to periplasm, no gene assigned.
- 3-(2,3-Dihydroxyphenyl)propanoate [periplasm] + H+ [periplasm] <=> 3-(2,3-Dihydroxyphenyl)propanoate [cytoplasm] + H+ [cytoplasm]. 3-(2,3-Dihydroxyphenyl)propanoate transport in via proton symport reversible, periplasmatic, no gene assigned.
- Deoxyinosine [extracellular] <=> Deoxyinosine [periplasm]. Deoxyinosine diffusion extracellular to periplasm, no gene assigned.
- Deoxyinosine [periplasm] + H+ [periplasm] => Deoxyinosine [cytoplasm] + H+ [cytoplasm]. deoxyinosine transport in via proton symport, periplasmatic, no gene assigned.
- Dimethyl sulfoxide [extracellular] <=> Dimethyl sulfoxide [periplasm]. Dimethyl sulfoxide diffusion extracellular to periplasm, no gene assigned.
- Dimethyl sulfide [extracellular] <=> Dimethyl sulfide [periplasm]. Dimethyl sulfide diffusion extracellular to periplasm, no gene assigned.
- 2-deoxy-D-ribose [extracellular] <=> 2-deoxy-D-ribose [periplasm]. 2-deoxy-D-ribose diffusion extracellular to periplasm, no gene assigned.
- ATP [cytoplasm] + 2-deoxy-D-ribose [periplasm] + H2O [cytoplasm] => ADP [cytoplasm] + 2-deoxy-D-ribose [cytoplasm] + H+ [cytoplasm] + phosphate [cytoplasm]. Deoxyribose transport via ABC system, periplasmatic, no gene assigned.
- Deoxyuridine [extracellular] <=> Deoxyuridine [periplasm]. Deoxyuridine diffusion extracellular to periplasm, no gene assigned.
- Deoxyuridine [periplasm] + H+ [periplasm] => Deoxyuridine [cytoplasm] + H+ [cytoplasm]. deoxyuridine transport in via proton symport, periplasmatic, no gene assigned.
- Ethanolamine [extracellular] <=> Ethanolamine [periplasm]. etha[c] diffusion extracellular to periplasm, no gene assigned.
- Ethanolamine [periplasm] + H+ [periplasm] => Ethanolamine [cytoplasm] + H+ [cytoplasm]. Ethanolamine transport in via proton symport, periplasmatic, no gene assigned.
- ethanesulfonate [extracellular] <=> ethanesulfonate [periplasm]. ethanesulfonate diffusion extracellular to periplasm, no gene assigned.

Subsystem: Transport, periplasmatic